Synthesis and degradation of ketone bodies in Desulfotomaculum reducens (strain MI-1)
Subsystem of Path2Models BMID000000140929, a genome-scale metabolic model of Desulfotomaculum reducens (strain MI-1). It holds 1 reaction and 4 genes.
The model assigns no subsystems; reactions are grouped by the KEGG pathway of their KEGG reaction, so a group may be only a fragment of its pathway. Arrows are two-way because the pipeline did not curate directions.

1. Acetyl-CoA:acetyl-CoA C-acetyltransferase, EC 2.3.1.16, 2.3.1.9
   CoA + acetoacetyl-CoA(4-) <=> 2 acetyl-CoA(4-)  (intracellular)
   Genes: Dred_0400 or Dred_1491 or Dred_1784 or Dred_1892
   KEGG R00238